Glutathione metabolism in an organism or community that the file does not name
Subsystem of target_model_Cluster32_terpene_nrps (kaist-sbml/gem), a genome-scale metabolic model of an organism or community that the file does not name. It holds 5 reactions and 25 genes.

1. RX:glutathione R-transferase
   Halide + R-S-Glutathione ⇌ Reduced glutathione + RX  (cytoplasm)
   Genes: SVEN_RS06425 or SVEN_RS05560 or SVEN_RS08285 or SVEN_RS29325 or SVEN_RS29785 or SVEN_RS07410 or SVEN_RS02045 or SVEN_RS19065 or SVEN_RS20090 or SVEN_RS30950 or SVEN_RS08445 or SVEN_RS19925 or SVEN_RS00660 or SVEN_RS11900

2. rxn12003
   R-S-Cysteinylglycine + H2O ⇌ S-Substituted + Glycine  (cytoplasm)
   Genes: SVEN_RS09050

3. L-glutamate:L-cysteine gamma-ligase (ADP-forming)
   ADP + Phosphate + L-gamma-glutamyl-L-cysteinate(1-) + H+ ⇌ L-Glutamate + L-Cysteine + ATP  (cytoplasm)
   Genes: SVEN_RS34025

4. tryparedoxin:hydroperoxide oxidoreductase
   ROOH + Tryparedoxin ⇌ Tryparedoxin + ROH + H2O  (cytoplasm)
   Genes: SVEN_RS20915 or SVEN_RS01040 or SVEN_RS29995 or SVEN_RS23335 or SVEN_RS23330 or SVEN_RS36340 or SVEN_RS32305 or SVEN_RS22360 or SVEN_RS29845

5. trypanothione:hydroperoxide oxidoreductase
   Trypanothione + ROH + H2O ⇌ ROOH + Trypanothione  (cytoplasm)
   Genes: SVEN_RS20915 or SVEN_RS01040 or SVEN_RS29995 or SVEN_RS23335 or SVEN_RS23330 or SVEN_RS36340 or SVEN_RS32305 or SVEN_RS22360 or SVEN_RS29845